# Biosynthesis of nucleotide sugars - Congregibacter variabilis
KEGG pathway cvb01250
Organism: Congregibacter variabilis (Prokaryotes > Bacteria > other Gammaproteobacteria > Congregibacter)
Projected from a reference pathway through KEGG orthologs, so not all of it need apply to this organism.
Class: Pathway map

UDP-MurNAc biosynthesis, Fru-6P => UDP-MurNAc (module M00995, complete in this genome)
(1) D-Fructose 6-phosphate => D-Glucosamine 6-phosphate. L-Glutamine + D-Fructose 6-phosphate <=> L-Glutamate + D-Glucosamine 6-phosphate (R00768, EC 2.6.1.16). Catalysed by glutamine---fructose-6-phosphate transaminase (isomerizing): glmS (R0135_11635).
(2) D-Glucosamine 6-phosphate => alpha-D-Glucosamine 1-phosphate. alpha-D-Glucosamine 1-phosphate <=> D-Glucosamine 6-phosphate (R02060, EC 5.4.2.10). Catalysed by phosphoglucosamine mutase: glmM (R0135_08720).
(3) alpha-D-Glucosamine 1-phosphate => N-Acetyl-alpha-D-glucosamine 1-phosphate. Acetyl-CoA + alpha-D-Glucosamine 1-phosphate <=> CoA + N-Acetyl-alpha-D-glucosamine 1-phosphate (R05332, EC 2.3.1.157). Catalysed by bifunctional UDP-N-acetylglucosamine pyrophosphorylase / glucosamine-1-phosphate N-acetyltransferase: glmU (R0135_11640).
(4) N-Acetyl-alpha-D-glucosamine 1-phosphate => UDP-N-acetyl-alpha-D-glucosamine. UTP + N-Acetyl-alpha-D-glucosamine 1-phosphate <=> Diphosphate + UDP-N-acetyl-alpha-D-glucosamine (R00416, EC 2.7.7.23). Catalysed by bifunctional UDP-N-acetylglucosamine pyrophosphorylase / glucosamine-1-phosphate N-acetyltransferase: glmU.
(5) UDP-N-acetyl-alpha-D-glucosamine => UDP-N-acetyl-3-(1-carboxyvinyl)-D-glucosamine. Phosphoenolpyruvate + UDP-N-acetyl-alpha-D-glucosamine <=> UDP-N-acetyl-3-(1-carboxyvinyl)-D-glucosamine + Orthophosphate (R00660, EC 2.5.1.7). Catalysed by UDP-N-acetylglucosamine 1-carboxyvinyltransferase: murA (R0135_07355).
(6) UDP-N-acetyl-3-(1-carboxyvinyl)-D-glucosamine => UDP-N-acetylmuramate. UDP-N-acetylmuramate + NAD+ <=> UDP-N-acetyl-3-(1-carboxyvinyl)-D-glucosamine + NADH + H+ (R03191, EC 1.3.1.98). Catalysed by UDP-N-acetylmuramate dehydrogenase: murB (R0135_03400). Alternatively: UDP-N-acetylmuramate + NADP+ <=> UDP-N-acetyl-3-(1-carboxyvinyl)-D-glucosamine + NADPH + H+ (R03192, EC 1.3.1.98). Catalysed by UDP-N-acetylmuramate dehydrogenase: murB.

CMP-KDO biosynthesis, ribulose-5P => CMP-KDO (module M00063, complete in this genome)
(1) D-Ribulose 5-phosphate => D-Arabinose 5-phosphate. D-Arabinose 5-phosphate <=> D-Ribulose 5-phosphate (R01530, EC 5.3.1.13). Catalysed by arabinose-5-phosphate isomerase: R0135_07375.
(2) D-Arabinose 5-phosphate => 3-Deoxy-D-manno-octulosonate 8-phosphate. 3-Deoxy-D-manno-octulosonate 8-phosphate + Orthophosphate <=> Phosphoenolpyruvate + D-Arabinose 5-phosphate + H2O (R03254, EC 2.5.1.55). Catalysed by 2-dehydro-3-deoxyphosphooctonate aldolase (KDO 8-P synthase): kdsA (R0135_05395).
(3) 3-Deoxy-D-manno-octulosonate 8-phosphate => 3-Deoxy-D-manno-octulosonate. 3-Deoxy-D-manno-octulosonate 8-phosphate + H2O <=> 3-Deoxy-D-manno-octulosonate + Orthophosphate (R03350, EC 3.1.3.45). Catalysed by 3-deoxy-D-manno-octulosonate 8-phosphate phosphatase (KDO 8-P phosphatase): R0135_07380.
(4) 3-Deoxy-D-manno-octulosonate => CMP-3-deoxy-D-manno-octulosonate. CTP + 3-Deoxy-D-manno-octulosonate <=> Diphosphate + CMP-3-deoxy-D-manno-octulosonate (R03351, EC 2.7.7.38). Catalysed by 3-deoxy-manno-octulosonate cytidylyltransferase (CMP-KDO synthetase): kdsB (R0135_03405).

dTDP-L-Rha biosynthesis, Glc-1P => dTDP-L-Rha (module M00793, complete in this genome)
(1) D-Glucose 1-phosphate => dTDP-glucose. dTTP + D-Glucose 1-phosphate <=> Diphosphate + dTDP-glucose (R02328, EC 2.7.7.24). Catalysed by glucose-1-phosphate thymidylyltransferase: rfbA (R0135_12120).
(2) dTDP-glucose => dTDP-4-oxo-6-deoxy-D-glucose. dTDP-glucose <=> dTDP-4-oxo-6-deoxy-D-glucose + H2O (R06513, EC 4.2.1.46). Catalysed by dTDP-glucose 4,6-dehydratase: rfbB (R0135_12105).
(3) dTDP-4-oxo-6-deoxy-D-glucose <=> dTDP-4-dehydro-beta-L-rhamnose (R06514, EC 5.1.3.13). Catalysed by dTDP-4-dehydrorhamnose 3,5-epimerase: rfbC (R0135_12115).
(4) dTDP-4-dehydro-beta-L-rhamnose => dTDP-L-rhamnose. dTDP-L-rhamnose + NADP+ <=> dTDP-4-dehydro-beta-L-rhamnose + NADPH + H+ (R02777, EC 1.1.1.133). Catalysed by dTDP-4-dehydrorhamnose reductase: rfbD (R0135_12100), R0135_15885.

UDP-MurNAc biosynthesis, anhMurNAc => UDP-MurNAc (module M00996, complete in this genome)
(1) 1,6-Anhydro-N-acetyl-beta-muramate => N-Acetylmuramic acid 6-phosphate. ATP + 1,6-Anhydro-N-acetyl-beta-muramate + H2O <=> ADP + N-Acetylmuramic acid 6-phosphate (R12755, EC 2.7.1.170). Catalysed by anhydro-N-acetylmuramic acid kinase: R0135_14675.
(2) N-Acetylmuramic acid 6-phosphate => N-Acetylmuramate. N-Acetylmuramic acid 6-phosphate + H2O <=> N-Acetylmuramate + Orthophosphate (R11785, EC 3.1.3.105). Catalysed by N-acetyl-D-muramate 6-phosphate phosphatase: R0135_06830.
(3) N-Acetylmuramate => N-Acetylmuramic acid alpha-1-phosphate. N-Acetylmuramate + ATP <=> N-Acetylmuramic acid alpha-1-phosphate + ADP (R11024, EC 2.7.1.221). Catalysed by N-acetylmuramate 1-kinase: R0135_14505.
(4) N-Acetylmuramic acid alpha-1-phosphate => UDP-N-acetylmuramate. N-Acetylmuramic acid alpha-1-phosphate + UTP <=> UDP-N-acetylmuramate + Diphosphate (R11025, EC 2.7.7.99). Catalysed by N-acetyl-alpha-D-muramate 1-phosphate uridylyltransferase: R0135_14510.

UDP-Glc biosynthesis, Glc => UDP-Glc (module M00549, complete in this genome)
(1) alpha-D-Glucose => alpha-D-Glucose 6-phosphate. ATP + alpha-D-Glucose <=> ADP + alpha-D-Glucose 6-phosphate (R01786, EC 2.7.1.2). Catalysed by glucokinase: glk (R0135_05150).
(2) alpha-D-Glucose 6-phosphate => D-Glucose 1-phosphate. D-Glucose 1-phosphate <=> alpha-D-Glucose 6-phosphate (R00959, EC 5.4.2.2). Catalysed by phosphomannomutase / phosphoglucomutase: R0135_11475.
(3) D-Glucose 1-phosphate => UDP-glucose. UTP + D-Glucose 1-phosphate <=> Diphosphate + UDP-glucose (R00289, EC 2.7.7.9). Catalysed by UTP--glucose-1-phosphate uridylyltransferase: galU (R0135_15915).

GDP-Man biosynthesis, Fru-6P => GDP-Man (module M01000, complete in this genome)
(1) D-Fructose 6-phosphate <=> D-Mannose 6-phosphate. D-Mannose 6-phosphate <=> D-Fructose 6-phosphate (R00772, EC 5.3.1.8). Catalysed by mannose-1-phosphate guanylyltransferase / mannose-6-phosphate isomerase: R0135_15910.
(2) D-Mannose 6-phosphate <=> D-Mannose 1-phosphate (R01818, EC 5.4.2.8). Catalysed by phosphomannomutase: R0135_15920; phosphomannomutase / phosphoglucomutase: R0135_11475.
(3) D-Mannose 1-phosphate => GDP-mannose. GTP + D-Mannose 1-phosphate <=> Diphosphate + GDP-mannose (R00885, EC 2.7.7.13). Catalysed by mannose-1-phosphate guanylyltransferase / mannose-6-phosphate isomerase: R0135_15910.

UDP-Gal biosynthesis, Gal => UDP-Gal (module M00554, complete in this genome)
(1) alpha-D-Galactose => alpha-D-Galactose 1-phosphate. ATP + alpha-D-Galactose <=> ADP + alpha-D-Galactose 1-phosphate (R01092, EC 2.7.1.6). Catalysed by galactokinase: galK (R0135_05100).
(2) alpha-D-Galactose 1-phosphate => UDP-alpha-D-galactose. UDP-glucose + alpha-D-Galactose 1-phosphate <=> D-Glucose 1-phosphate + UDP-alpha-D-galactose (R00955, EC 2.7.7.12). Catalysed by UDPglucose--hexose-1-phosphate uridylyltransferase: R0135_05105.

GDP-L-Fuc biosynthesis, GDP-Man => GDP-L-Fuc (module M01016, complete in this genome)
(1) GDP-mannose => GDP-4-dehydro-6-deoxy-D-mannose. GDP-mannose <=> GDP-4-dehydro-6-deoxy-D-mannose + H2O (R00888, EC 4.2.1.47). Catalysed by GDPmannose 4,6-dehydratase: gmd (R0135_03805).
(2) GDP-4-dehydro-6-deoxy-D-mannose => GDP-L-fucose. GDP-L-fucose + NADP+ <=> GDP-4-dehydro-6-deoxy-D-mannose + NADPH + H+ (R05692, EC 1.1.1.271). Catalysed by GDP-L-fucose synthase: R0135_03800.

UDP-GlcA/GalA biosynthesis, UDP-Glc => UDP-GlcA => UDP-GalA (module M00999, complete in this genome)
(1) UDP-glucose => UDP-glucuronate. UDP-glucose + H2O + 2 NAD+ <=> UDP-glucuronate + 2 NADH + 2 H+ (R00286, EC 1.1.1.22). Catalysed by UDPglucose 6-dehydrogenase: R0135_00500.
(2) UDP-glucuronate <=> UDP-D-galacturonate (R01385, EC 5.1.3.6). Catalysed by UDP-glucuronate 4-epimerase: R0135_00505.

UDP-GalNAcA biosynthesis, UDP-GlcNAc => UDP-GalNAcA (module M01036, partly present)
(1) UDP-N-acetyl-alpha-D-glucosamine => UDP-N-acetyl-2-amino-2-deoxy-D-glucuronate. UDP-N-acetyl-alpha-D-glucosamine + 2 NAD+ + H2O <=> UDP-N-acetyl-2-amino-2-deoxy-D-glucuronate + 2 NADH + 2 H+ (R00421, EC 1.1.1.136). Catalysed by UDP-N-acetyl-D-glucosamine/UDP-N-acetyl-D-galactosamine dehydrogenase: R0135_07820.
(2) UDP-N-acetyl-2-amino-2-deoxy-D-glucuronate <=> UDP-N-acetyl-D-galactosaminuronic acid. Reaction R08706. No gene is listed for this step.
(3) From the substrate of step 1: UDP-N-acetyl-alpha-D-glucosamine <=> UDP-N-acetyl-D-galactosamine. Reaction R00418. No gene is listed for this step.
(4) UDP-N-acetyl-D-galactosamine => UDP-N-acetyl-D-galactosaminuronic acid. UDP-N-acetyl-D-galactosamine + 2 NAD+ + H2O <=> UDP-N-acetyl-D-galactosaminuronic acid + 2 NADH + 2 H+ (R06894, EC 1.1.1.-). Catalysed by UDP-N-acetyl-D-glucosamine/UDP-N-acetyl-D-galactosamine dehydrogenase: R0135_07820.

Further reactions
- UDP-N-acetyl-alpha-D-glucosamine => UDP-2-acetamido-4-dehydro-2,6-dideoxyglucose. UDP-N-acetyl-alpha-D-glucosamine <=> UDP-2-acetamido-4-dehydro-2,6-dideoxyglucose + H2O (R10266, EC 4.2.1.135). Catalysed by UDP-N-acetylglucosamine 4,6-dehydratase: R0135_06745.
- Sedoheptulose 7-phosphate <=> D-glycero-beta-D-manno-Heptose 7-phosphate (R05645, EC 5.3.1.28). Catalysed by D-sedoheptulose 7-phosphate isomerase: R0135_07285.
- Sedoheptulose 7-phosphate <=> D-glycero-alpha-D-manno-Heptose 7-phosphate (R09769, EC 5.3.1.28). Catalysed by D-sedoheptulose 7-phosphate isomerase: R0135_07285.
- UDP-glucose <=> UDP-alpha-D-galactose (R00291, EC 5.1.3.2). Catalysed by UDP-glucose 4-epimerase: galE (R0135_00510).
- alpha-D-Glucose 6-phosphate <=> D-Fructose 6-phosphate (R13199, EC 5.3.1.9). Catalysed by glucose-6-phosphate isomerase: pgi (R0135_04165).
- N-Acetyl-D-glucosamine => N-Acetyl-alpha-D-glucosamine 1-phosphate. N-Acetyl-D-glucosamine + ATP <=> N-Acetyl-alpha-D-glucosamine 1-phosphate + ADP (R08968, EC 2.7.1.162, 2.7.1.-). Catalysed by N-acetylmuramate 1-kinase: R0135_14505.
- D-Fructose => D-Fructose 6-phosphate. ATP + D-Fructose <=> ADP + D-Fructose 6-phosphate (R00760, EC 2.7.1.4). Catalysed by fructokinase: R0135_00520, R0135_11775.

Modules complete in this genome
- CMP-KDO biosynthesis, ribulose-5P => CMP-KDO (M00063)
- UDP-Glc biosynthesis, Glc => UDP-Glc (M00549)
- UDP-Gal biosynthesis, Gal => UDP-Gal (M00554)
- dTDP-L-Rha biosynthesis, Glc-1P => dTDP-L-Rha (M00793)
- UDP-GlcNAc biosynthesis, prokaryotes, Fru-6P => UDP-GlcNAc (M00909)
- UDP-MurNAc biosynthesis, Fru-6P => UDP-MurNAc (M00995)
- GDP-L-Fuc biosynthesis, GDP-Man => GDP-L-Fuc (M01016)
- UDP-GlcA/GalA biosynthesis, UDP-Glc => UDP-GlcA => UDP-GalA (M00999)
- UDP-MurNAc biosynthesis, anhMurNAc => UDP-MurNAc (M00996)
- GDP-Man biosynthesis, Fru-6P => GDP-Man (M01000)
